Reactions with no subsystem in Parascardovia denticolens IPLA 20019
Subsystem of AGORA2 Parascardovia denticolens IPLA 20019, a genome-scale metabolic model of Parascardovia denticolens IPLA 20019, version 2.01. It holds 1 reaction.

reaction | equation | compartment | EC | gene rule | PMID
bio1 | 0.0030965 10-Formyltetrahydrofolate + 0.0030965 2-Demethylmenaquinone 8 + 0.0030965 5-Methyltetrahydrofolate + 0.0030965 acyl carrier protein + 0.025011 Peptidoglycan polymer (n subunits) + 0.0030965 Adenosylcobalamin + 0.42793 L-alanine + 0.0030965 S-Adenosyl-L-methionine + 0.2467 L-arginine + 0.20083 L-asparagine + 0.20083 L-aspartate + 40.1102 ATP + 0.0030965 calcium(2+) + 0.0030965 Chloride + 0.010648 cardiolipin (tetraoctadecanoyl, n-C18:0) + 0.010648 cardiolipin (14-methyl-hexadecanoyl, anteiso-C17) + 0.010648 cardiolipin (15-methyl-hexadecanoyl, iso-C17) + 0.0030965 Coenzyme A + 0.0030965 Co2+ + 0.084104 CTP + 0.0030965 Cu2+ + 0.076147 L-cysteine + 0.013296 dATP + 0.018742 dCTP + 0.018742 dGTP + DNA replication + 0.013296 dTTP + 0.0030965 Flavin adenine dinucleotide oxidized + 0.0030965 Fe2+ + 0.0030965 Fe3+ + 0.21909 L-glutamine + 0.21909 L-glutamate + 0.50987 Glycine + 0.001806 glycerol teichoic acid (n=45), linked, unsubstituted + 0.001806 glycerol teichoic acid (n=45), linked, D-ala substituted + 0.001806 glycerol teichoic acid (n=45), linked, glucose substituted + 0.0030965 Reduced glutathione + 0.13541 GTP + 35.5403 Water + 0.079264 L-histidine + 0.2418 L-isoleucine + 0.0030965 potassium + 0.37539 L-leucine + 0.28544 L-lysine + 0.1278 L-methionine + 0.0030965 magnesium + 0.0030965 Mn2+ + 0.0030965 Menaquinone 8 + 0.0030965 Nicotinamide adenine dinucleotide + 0.0030965 Nicotinamide adenine dinucleotide phosphate + 0.010648 phosphatidylethanolamine (dioctadecanoyl, n-C18:0) + 0.010648 Phosphatidylethanolamine (14-methyl-hexadecanoyl, anteiso-C17) + 0.010648 Phosphatidylethanolamine (15-methyl-hexadecanoyl, iso-C17) + 0.010648 Phosphatidylglycerol (dioctadecanoyl, n-C18:0) + 0.010648 Phosphatidylglycerol (14-methyl-hexadecanoyl, anteiso-C17) + 0.010648 Phosphatidylglycerol (15-methyl-hexadecanoyl, iso-C17) + 0.15452 L-phenylalanine + 0.0030965 Protoheme + 0.18435 L-proline + Protein biosynthesis + 0.0030965 Putrescine + 0.0030965 Pyridoxal 5-phosphate + 0.0030965 Ubiquinone-8 + 0.0030965 Riboflavin + RNA transcription + 0.17946 L-serine + 0.0030965 Siroheme + 0.0030965 sulfate + 0.0030965 Spermidine + 0.001885 minor teichoic acid (acetylgalactosamine glucose phosphate, n=30) + 0.0030965 5,6,7,8-Tetrahydrofolate + 0.0030965 Thiamine diphosphate + 0.21107 L-threonine + 0.047202 L-tryptophan + 0.12068 L-tyrosine + 0.025011 Undecaprenyl diphosphate + 0.090832 UTP + 0.35223 L-valine + 0.0030965 Zinc → 0.025011 Peptidoglycan polymer (n-1 subunits) + 40 ADP + 0.0030965 apoprotein + Produced biomass + 0.0030965 Cobinamide + 0.0030965 5,6-Dimethylbenzimidazole + 40 proton + 39.9969 hydrogenphosphate + 0.48459 Diphosphate | cytoplasm | - | - | -